One subsystem of Genome-scale model of Yarrowia lipolytica W29 (yhong075-sketch/iyali26_gem), a genome-scale metabolic model of Yarrowia lipolytica: 26 reactions and 20 genes.

1. 2-deoxy-D-arabino-heptulosonate 7-phosphate synthetase, EC 2.5.1.54
   H2O + D-erythrose 4-phosphate + phosphoenolpyruvate => 7-phospho-2-dehydro-3-deoxy-D-arabino-heptonic acid + phosphate + 3 H+_p+1  (mitochondria)
   Genes: YALI1_B26153g or YALI1_C09308g
   Rhea 14717, 14718; KEGG R01826; MetaNetX MNXR97218 Closed in the default model.

2. 3-deoxy-D-arabino-heptulosonate 7-phosphate synthetase, EC 2.5.1.54
   H2O + D-erythrose 4-phosphate + phosphoenolpyruvate => phosphate + 7-phospho-2-dehydro-3-deoxy-D-arabino-heptonic acid + 3 H+_p+1  (cytoplasm)
   Genes: YALI1_B26153g or YALI1_B29243g or YALI1_C09308g
   Rhea 14717, 14718; KEGG R01826; MetaNetX MNXR97218

3. 3-dehydroquinate synthase, EC 4.2.3.4
   7-phospho-2-dehydro-3-deoxy-D-arabino-heptonic acid + 3 H+_p+1 => phosphate + 3-dehydroquinate  (cytoplasm)
   Genes: COBRAProtein41
   Rhea 21968, 21969; KEGG R03083; MetaNetX MNXR153354

4. 3-dehydroquinate dehydratase, EC 4.2.1.10, 1.1.1.25, 2.5.1.19, 2.7.1.71, 4.2.3.4
   3-dehydroquinate => H2O + 3-dehydroshikimate  (cytoplasm)
   Genes: COBRAProtein41
   MetaNetX MNXR136561

5. shikimate dehydrogenase, EC 1.1.1.25
   H+_p+1 + NADPH + 3-dehydroshikimate => NADP(+)_C21H28N7O17P3 + shikimate  (cytoplasm)
   Genes: COBRAProtein41
   Rhea 17737, 17738; KEGG R02413; MetaNetX MNXR104378

6. prephenate dehydrogenase (NADP), EC 1.3.1.13, 1.3.1.78
   NADP(+)_C21H28N7O17P3 + prephenate => NADPH + CO2 + 3-(4-hydroxyphenyl)pyruvate + H+_p+1  (cytoplasm)
   Genes: YALI1_F23441g or YALI1_E11370g
   Rhea 21640, 21641; KEGG R01730; MetaNetX MNXR146106

7. anthranilate phosphoribosyltransferase, EC 2.4.2.18
   PRPP + anthranilate + 2 H+_p+1 => diphosphate + N-(5-phospho-beta-D-ribosyl)anthranilate  (cytoplasm)
   Genes: YALI1_D35787g
   Rhea 11768, 11769; KEGG R01073; MetaNetX MNXR190678

8. phosphoribosylanthranilate isomerase, EC 5.3.1.24
   N-(5-phospho-beta-D-ribosyl)anthranilate + 3 H+_p+1 => 1-(2-carboxyphenylamino)-1-deoxy-D-ribulose 5-phosphate  (cytoplasm)
   Genes: YALI1_B10130g
   Rhea 21540, 21541; KEGG R03509; MetaNetX MNXR103156

9. indole-3-glycerol-phosphate synthase, EC 4.1.1.48, 4.1.3.27
   1-(2-carboxyphenylamino)-1-deoxy-D-ribulose 5-phosphate => 2 H+_p+1 + H2O + CO2 + 1-C-(indol-3-yl)glycerol 3-phosphate  (cytoplasm)
   Genes: YALI1_D13963g
   Rhea 23476, 23477; KEGG R03508; MetaNetX MNXR145290

10. chorismate synthase, EC 4.2.3.5
   5-O-(1-carboxyvinyl)-3-phosphoshikimic acid + 4 H+_p+1 => phosphate + chorismate  (cytoplasm)
   Genes: YALI1_D22237g
   Rhea 21020, 21021; KEGG R01714; MetaNetX MNXR96709

11. anthranilate synthase, EC 4.1.3.27, 4.1.1.48
   chorismate + L-glutamine => pyruvate + L-glutamate + anthranilate  (cytoplasm)
   Genes: YALI1_E17754g and YALI1_D13963g
   Rhea 21732, 21733; KEGG R00986; MetaNetX MNXR95843

12. phenylalanine transaminase, EC 2.6.1.1, 2.6.1.5, 2.6.1.57, 2.6.1.9
   pyruvate + L-phenylalanine <=> L-alanine + keto-phenylpyruvate + H+_p+1  (cytoplasm)
   Genes: YALI1_C06681g
   Rhea 25152, 25153; KEGG R00694; MetaNetX MNXR126234

13. phenylalanine transaminase, EC 2.6.1.5, 2.6.1.57
   2-oxoglutarate + L-phenylalanine <=> L-glutamate + keto-phenylpyruvate + H+_p+1  (cytoplasm)
   Genes: YALI1_E24922g
   Rhea 25152, 25153; KEGG R00694; MetaNetX MNXR126234

14. fumarylacetoacetase, EC 3.7.1.2
   H2O + 4-fumaryl-acetoacetate + H+_p+1 => fumarate + acetoacetate  (cytoplasm)
   Genes: COBRAProtein978
   Rhea 10244, 10245; KEGG R01364; MetaNetX MNXR99706

15. tyrosine transaminase, EC 2.6.1.5, 2.6.1.57
   L-glutamate + 3-(4-hydroxyphenyl)pyruvate <=> 2-oxoglutarate + L-tyrosine  (cytoplasm)
   Genes: YALI1_E24922g
   Rhea 15093, 15094; KEGG R00734; MetaNetX MNXR105000

16. tyrosine transaminase, EC 2.6.1.12, 2.6.1.58
   L-alanine + 3-(4-hydroxyphenyl)pyruvate <=> pyruvate + L-tyrosine  (cytoplasm)
   Genes: YALI1_C06681g
   KEGG R09254; MetaNetX MNXR112689

17. tryptophan transaminase, EC 2.6.1.27
   L-tryptophan + keto-phenylpyruvate => L-phenylalanine + indole-3-pyruvate  (cytoplasm)
   Genes: YALI1_C06681g
   Rhea 14093, 14094; KEGG R00684; MetaNetX MNXR146599

18. chorismate mutase, EC 5.4.99.5
   chorismate => prephenate  (cytoplasm)
   Genes: YALI1_E20751g
   Rhea 13897, 13898; KEGG R01715; MetaNetX MNXR153200

19. prephenate dehydratase, EC 4.2.1.51
   prephenate => H+_p+1 + H2O + CO2 + keto-phenylpyruvate  (cytoplasm)
   Genes: YALI1_B22549g
   Rhea 21648, 21649; KEGG R01373; MetaNetX MNXR151441

20. tryptophan synthase (indoleglycerol phosphate), EC 4.2.1.20
   L-serine + 1-C-(indol-3-yl)glycerol 3-phosphate => H2O + glyceraldehyde 3-phosphate + L-tryptophan  (cytoplasm)
   Genes: YALI1_F32232g
   MetaNetX MNXR146413

21. 4-hydroxyphenylpyruvate dioxygenase, EC 1.13.11.27
   oxygen + 3-(4-hydroxyphenyl)pyruvate => CO2 + homogentisate + H+_p+1  (cytoplasm)
   Genes: COBRAProtein977
   Rhea 16189, 16190; KEGG R02521; MetaNetX MNXR94843

22. homogentisate 1,2-dioxygenase, EC 1.13.11.5
   oxygen + homogentisate => H+_p+1 + 4-maleyl-acetoacetate  (cytoplasm)
   Rhea 15449, 15450; KEGG R02519; MetaNetX MNXR100628

23. maleylacetoacetate isomerase, EC 5.2.1.2
   4-maleyl-acetoacetate <=> 4-fumaryl-acetoacetate  (cytoplasm)
   Rhea 14817, 14818; KEGG R03181; MetaNetX MNXR101325

24. shikimate kinase, EC 2.7.1.71
   ATP + shikimate => 3 H+_p+1 + 3-phosphoshikimic acid + ADP  (cytoplasm)
   Genes: COBRAProtein41
   Rhea 13121, 13122; KEGG R02412; MetaNetX MNXR104379

25. 3-phosphoshikimate 1-carboxyvinyltransferase, EC 2.5.1.19
   phosphoenolpyruvate + 3-phosphoshikimic acid => phosphate + 5-O-(1-carboxyvinyl)-3-phosphoshikimic acid + H+_p+1  (cytoplasm)
   Genes: COBRAProtein41
   Rhea 21256, 21257; KEGG R03460; MetaNetX MNXR103226

26. tyrosine transaminase, EC 2.6.1.5, 2.6.1.1
   L-glutamate + 3-(4-hydroxyphenyl)pyruvate => 2-oxoglutarate + L-tyrosine  (peroxisome)
   Genes: YALI1_B03198g or YALI1_F36966g
   Rhea 15093, 15094; KEGG R00734; MetaNetX MNXR105000

Genes: YALI1_B26153g, YALI1_C09308g, COBRAProtein41, YALI1_B29243g, YALI1_D35787g, YALI1_E17754g, YALI1_D13963g, YALI1_E20751g, YALI1_D22237g, YALI1_E24922g, YALI1_B10130g, YALI1_B22549g, YALI1_F23441g, YALI1_E11370g, YALI1_F32232g, YALI1_B03198g, YALI1_F36966g, YALI1_C06681g, COBRAProtein977, COBRAProtein978

Subsystem: Phenylalanine, tyrosine and tryptophan biosynthesis